Path2Models BMID000000142335: Chloroalkane and chloroalkene degradation
Organism: Mycobacterium tuberculosis 7199-99
5 reactions and 6 genes.
The model assigns no subsystems; reactions are grouped by the KEGG pathway of their KEGG reaction, so a group may be only a fragment of its pathway. Arrows are two-way because the pipeline did not curate directions.

1. trans-1,3-Dichloropropene chlorohydrolase, EC 3.8.1.5
   H2O + (E)-1,3-dichloropropene ⇌ H(+) + Cl(-) + 3-chloroprop-2-en-1-ol  (intracellular)
   Genes: MT7199_1859 or MT7199_2321 or MT7199_2610

2. trans-3-Chloro-2-propene-1-ol:NAD+ oxidoreductase, EC 1.1.1.1
   H(+) + NADH(2-) + trans-3-Chloroallyl aldehyde ⇌ 3-chloroprop-2-en-1-ol + NAD(+)  (intracellular)
   Genes: MT7199_0782 or MT7199_1888 or MT7199_3120

3. cis-3-chloro-2-propene-1-ol:NAD+ oxidoreductase, EC 1.1.1.1
   H(+) + NADH(2-) + cis-3-Chloroallyl aldehyde ⇌ cis-3-chloroprop-2-en-1-ol + NAD(+)  (intracellular)
   Genes: MT7199_0782 or MT7199_1888 or MT7199_3120

4. cis-1,3-Dichloropropene chlorohydrolase, EC 3.8.1.5
   H2O + (Z)-1,3-dichloropropene ⇌ H(+) + Cl(-) + cis-3-chloroprop-2-en-1-ol  (intracellular)
   Genes: MT7199_1859 or MT7199_2321 or MT7199_2610

5. 1,2-Dichloroethane halidohydrolase, EC 3.8.1.5
   H2O + 1,2-dichloroethane ⇌ H(+) + 2-chloroethanol + Cl(-)  (intracellular)
   Genes: MT7199_1859 or MT7199_2321 or MT7199_2610